# Phospholipid Biosynthesis CL(15:0cycw5/16:0/19:0cycw7/19:0cycw7) (SMP0001132, PW001116)

Organism: Escherichia coli
Category: Metabolite Pathway / Metabolic

## Description
Phospholipids are membrane components in E. coli. The major phospholipids of E. coli are phosphatidylethanolamine, phosphatidylglycerol, and cardiolipin. All phospholipids contain sn-glycerol-3-phosphate esterified with fatty acids at the sn-1 and sn-2 positions. The reaction starts from a glycerone phosphate (dihydroxyacetone phosphate) produced in glycolysis. The glycerone phosphate is transformed into an sn-glycerol 3-phosphate (glycerol 3 phosphate) by NADPH-driven glycerol-3-phosphate dehydrogenase. sn-Glycerol 3-phosphate is transformed to a 1-acyl-sn-glycerol 3-phosphate (lysophosphatidic acid). This can be achieved by an sn-glycerol-3-phosphate acyltransferase that interacts either with a long-chain acyl-CoA or with an acyl-[acp]. The 1-acyl-sn-glycerol 3-phosphate is transformed into a 1,2-diacyl-sn-glycerol 3-phosphate (phosphatidic acid) through a 1-acylglycerol-3-phosphate O-acyltransferase. This compound is then converted into a CPD-diacylglycerol through a CTP phosphatidate cytididyltransferase. CPD-diacylglycerol can be transformed either into an L-1-phosphatidylserine or an L-1-phosphatidylglycerol-phosphate through a phosphatidylserine synthase or a phosphatidylglycerophosphate synthase, respectively. The L-1-phosphatidylserine transforms into L-1-phosphatidylethanolamine through a phosphatidylserine decarboxylase. On the other hand, L-1-phosphatidylglycerol-phosphate gets transformed into an L-1-phosphatidyl-glycerol through a phosphatidylglycerophosphatase. These 2 products combine to produce a cardiolipin and an ethanolamine. The L-1 phosphatidyl-glycerol can also interact with cardiolipin synthase resulting in a glycerol and a cardiolipin.

## Steps
1. Dihydroxyacetone phosphate + Hydrogen Ion + NADPH => NADP + Glycerol 3-phosphate; catalyst: glycerol-3-phosphate dehydrogenase (aerobic) (gpsA); EC 1.1.1.94
2. Acyl carrier protein (acpP) + Glycerol 3-phosphate => Acyl carrier protein (acpP) + LPA(18:1(9Z)/0:0); catalyst: Glycerol-3-phosphate acyltransferase (plsB)
3. LPA(18:1(9Z)/0:0) + Stearoyl-CoA => Coenzyme A + DG(19:1(9Z)/18:1(9Z)/0:0); catalyst: 1-acyl-sn-glycerol-3-phosphate acyltransferase (plsC)
4. Cytidine triphosphate + Hydrogen Ion + DG(19:1(9Z)/18:1(9Z)/0:0) => CDP-DG(19:1(9Z)/18:1(9Z)) + Pyrophosphate; catalyst: Phosphatidate cytidylyltransferase (cdsA)
5. CDP-DG(19:1(9Z)/18:1(9Z)) + Glycerol 3-phosphate => Cytidine monophosphate + Hydrogen Ion + PGP(18:1(9Z)/18:1(9Z)); catalyst: CDP-diacylglycerol--glycerol-3-phosphate 3-phosphatidyltransferase (pgsA)
6. CDP-DG(19:1(9Z)/18:1(9Z)) + L-Serine => Cytidine monophosphate + Hydrogen Ion + PS(19:iso/18:1(9Z)); catalyst: CDP-diacylglycerol--serine O-phosphatidyltransferase (pssA)
7. Acyl carrier protein (acpP) + LPA(18:1(9Z)/0:0) => Acyl carrier protein (acpP) + DG(19:1(9Z)/18:1(9Z)/0:0); catalyst: 1-acyl-sn-glycerol-3-phosphate acyltransferase (plsC)
8. Octadecenoyl-CoA (N-C18:1CoA) + Glycerol 3-phosphate => Coenzyme A + LPA(18:1(9Z)/0:0); catalyst: Glycerol-3-phosphate acyltransferase (plsB)
9. Water + PGP(16:0/16:0) => PG(15:0/16:1) + Phosphate; catalyst: phosphatidylglycerophosphatase (pgpB, pgpA)
10. Hydrogen Ion + PS(19:iso/19:iso) => PE(19:iso/19:iso) + Carbon dioxide; catalyst: cardiolipin synthase c (clsC)
11. PG(15:0/16:1) + PE(19:iso/19:iso) => Ethanolamine + CL(15:0cyclo/16:0/19:0cycv8c/19:0cycv8c); catalyst: cardiolipin synthase c (clsC)

## Linked pathways
glycolysis and pyruvate dehydrogenase (SMP00807)

## Proteins
1-acyl-sn-glycerol-3-phosphate acyltransferase (plsC, P26647); Glycerol-3-phosphate dehydrogenase [NAD(P)+] (gpsA, P0A6S7); Phosphatidylglycerophosphatase A (pgpA, P18200); CDP-diacylglycerol--serine O-phosphatidyltransferase (pssA, P23830); Acyl carrier protein (acpP, P0A6A8); Glycerol-3-phosphate acyltransferase (plsB, P0A7A7); CDP-diacylglycerol--glycerol-3-phosphate 3-phosphatidyltransferase (pgsA, P0ABF8); cardiolipin synthase c (clsC, P75919); Phosphatidate cytidylyltransferase (cdsA, P0ABG1); Phosphatidylglycerophosphatase B (pgpB, P0A924)

## Metabolites
CDP-DG(19:1(9Z)/18:1(9Z)); CL(15:0cyclo/16:0/19:0cycv8c/19:0cycv8c); Carbon dioxide; Coenzyme A; Cytidine monophosphate; Cytidine triphosphate; DG(19:1(9Z)/18:1(9Z)/0:0); Dihydroxyacetone phosphate; Ethanolamine; Glycerol 3-phosphate; Hydrogen Ion; L-Serine; LPA(18:1(9Z)/0:0); NADP; NADPH; Octadecenoyl-CoA (N-C18:1CoA); PE(19:iso/19:iso); PG(15:0/16:1); PGP(16:0/16:0); PGP(18:1(9Z)/18:1(9Z)); PS(19:iso/18:1(9Z)); PS(19:iso/19:iso); Phosphate; Pyrophosphate; Stearoyl-CoA; Water

## References
PMID 26443744, PMID 8041620, PMID 9278503, PMID 16738553, PMID 10074094, PMID 6251087, PMID 6997313, PMID 1557036, PMID 2995358, PMID 2002065, PMID 9205837, PMID 3042771, PMID 7610040, PMID 3003065, PMID 8195097, PMID 9097040, PMID 2846511, PMID 8940025